cl2-2a_transposed_filled_constrained (YahyaFarooqi/AntiGEM), a genome-scale metabolic model of Bacillus subtilis subsp. subtilis str. 168: subsystems with one or two reactions
The model file names no subsystems; reactions are grouped by the subsystem or pathway that their identifiers have in BiGG, VMH, KEGG or MetaCyc, so a group may be only a fragment of its pathway.

Ubiquinone and other terpenoid-quinone biosynthesis
- 2-Oxoglutarate + H+ + Isochorismate => 2-Succinyl-6-hydroxy-2,4-cyclohexadiene-1-carboxylate + CO2 + Pyruvate in the cytosol. 2 succinyl 6 hydroxy 2 4 cyclohexadiene 1 carboxylate synthase (EC 4.1.1.71, 4.2.99.20, 2.5.1.64, 2.2.1.9, 4.1.3.-), encoded by menD.

Pyruvate metabolism
- Acetyl-CoA + Phosphate => Acetyl phosphate + CoA in the cytosol. Phosphotransacetylase (EC 2.3.1.8), encoded by pta.
- Acetyl phosphate + ADP => Acetate + ATP in the cytosol. Acetate kinase (EC 2.7.2.15, 2.7.2.1), encoded by ackA.

Carbohydrate Metabolism
- (S)-2-Acetolactate + H+ => R Acetoin + CO2 in the cytosol. Acetolactate decarboxylase (EC 4.1.1.5), encoded by alsD.

Sulfur metabolism
- Adenosine 5'-phosphosulfate + Reduced thioredoxin => AMP + 2 H+ + Sulfite + Oxidized thioredoxin in the cytosol. Adenosine 5'-phosphosulfate reductase; (EC 1.8.4.10), encoded by cysH.

Alternate Carbon, Butanediol Metabolism
- R Acetoin + CoA + NAD+ => Acetaldehyde + Acetyl-CoA + H+ + NADH in the cytosol. Acetoin dehydrogenase, encoded by (acuA and acuB and acuC) or (acoA and acoB and acoC and acoL).

Nitrogen metabolism
- Allantoin + H2O => Allantoate + H+ in the cytosol. Allantoinase (EC 3.5.2.5), encoded by pucH. Closed in the default model.
- H2O + 2 H+ + (-)-Ureidoglycolate => CO2 + Glyoxylate + 2 Ammonium in the cytosol. Ureidoglycolate hydrolase (EC 3.5.3.19, 3.5.1.116), no gene assigned. Closed in the default model.

Coenzymes and prosthetic groups
- 1,4-Dihydroxy-2-naphthoate + All-trans-Heptaprenyl diphosphate + NAD+ => 2 Demethylmenaquinone 7 + CO2 + NADH + Diphosphate in the cytosol. 1 4 dihydroxy 2 naphthoate octaprenyltransferase, encoded by menA.
- 2 Demethylmenaquinone 7 + S-Adenosyl-L-methionine + NADPH => S-Adenosyl-L-homocysteine + Menaquinol 7 + NADP+ in the cytosol. S adenosylmethione2 demthylmenaquinone methyltransferase  menaquinone 7, encoded by menG.

Purine metabolism (De novo)
- 5-amino-1-(5-phospho-D-ribosyl)imidazole + ATP + CO2 + H2O => 5-amino-1-(5-phospho-D-ribosyl)imidazole-4-carboxylate + ADP + 2 H+ + Phosphate in the cytosol. Phosphoribosylaminoimidazole carboxylase  ATP dependent, encoded by purE and purK.

Biomass and maintenance functions
- ATP + H2O => ADP + H+ + Phosphate in the cytosol. ATP maintenance requirement (EC 3.6.1.5, 3.6.3.34, 3.6.3.20, 3.6.3.53, 3.6.3.8, 3.6.3.32, 3.6.4.12, 3.6.3.48, 3.6.3.40, 3.6.3.9, 3.6.3.23, 3.6.3.22, 3.6.3.54, 3.6.3.1, 3.6.1.8, 3.6.3.29, 3.6.3.17, 3.6.3.50, 3.6.3.39, 3.6.3.19, 3.6.3.4, 3.6.3.35, 3.6.3.16, 3.6.4.4, 3.6.3.37, 3.6.4.8, 3.6.3.31, 3.6.3.6, 3.6.4.5, 3.6.3.52, 3.6.3.2, 3.6.3.14, 3.6.3.51, 3.6.3.25, 3.6.3.38, 3.6.3.33, 3.6.3.43, 3.6.4.10, 3.6.4.13, 3.6.3.3, 3.6.3.10, 3.6.3.24, 3.6.3.44, 3.6.3.15, 3.6.3.5, 3.6.1.3, 3.6.1.15, 3.6.4.2, 3.6.4.3, 3.6.3.42, 3.6.3.11, 3.6.3.28, 3.6.3.30, 3.6.4.1, 3.6.4.11, 3.6.3.47, 3.6.4.6, 3.6.3.36, 3.6.3.21, 3.6.3.12, 3.6.3.18, 3.6.3.26, 3.6.3.27, 3.6.3.7, 3.6.4.9, 3.6.4.7, 3.6.3.46, 3.6.3.41, 3.6.3.49), no gene assigned.
- 0.000367 10-Formyltetrahydrofolate + 0.266902 L-Alanine + 0.00467 AMP + 0.193021 L-Arginine + 0.147987 L-Asparagine + 0.148014 L-Aspartate + 105.053 ATP + 0.003205 Calcium + 5e-06 Cardiolipin B subtilis + 0.000251 CDP + 0.001042 CMP + 0.038902 CTP + 0.05699 L-Cysteine + 0.00011 Diglucosyl 1 2 diacylglycerol + 0.022982 DATP + 0.01738 DCTP + 0.017398 DGTP + 0.022899 DTTP + 0.00345 Iron (Fe3+) + 0.00018 GDP + 0.260335 L-Glutamine + 0.260378 L-Glutamate + 0.408288 Glycine + 0.000503 GMP + 0.003624 Glycerol teichoic acid n45 unlinked unsubstituted + 0.002347 Glycerol teichoic acid n45 unlinked D ala substituted + 0.001819 Glycerol teichoic acid n45 unlinked glucose substituted + 0.062667 GTP + 105 H2O + 0.081739 L-Histidine + 0.269905 L-Isoleucine + 0.706312 Potassium + 0.346445 L-Leucine + 7e-06 Lipoteichoic acid n24 linked glucose substituted + 6e-06 Lipoteichoic acid n24 linked N acetyl D glucosamine + 1.8e-05 Lipoteichoic acid n24 linked D alanine substituted + 1.5e-05 Lipoteichoic acid n24 linked unsubstituted + 0.323093 L-Lysine + 2.2e-05 Lysylphophatidylglycerol + 8.6e-05 Monoglucosyl 1 2 diacylglycerol + 0.113326 L-Methionine + 0.101714 Magnesium + 0.000266 Menaquinol 7 + 0.016164 NAD+ + 0.000934 NADP+ + 0.000216 NADPH + 0.101817 Peptidoglycan subunit of Bacillus subtilis + 0.000176 Phosphatidylglycerol B subtils + 0.175939 L-Phenylalanine + 0.000918 Diphosphate + 0.160642 L-Proline + 0.00056 Phosphatidylethanolamine B subtilis + 0.216213 L-Serine + 6.6e-05 Triglucosyl 1 2 diacylglycerol + 0.003112 Minor teichoic acid acetylgalactosamine glucose phosphate n30 + 0.186317 L-Threonine + 0.054336 L-Tryptophan + 0.110824 L-Tyrosine + 0.041501 UTP + 0.306734 L-Valine => 104.997 ADP + 105 H+ + 104.986 Phosphate in the cytosol. B subtilis biomass  demand, no gene assigned.

Glycerolipid metabolism
- D-Glyceraldehyde + H+ + NADPH => Glycerol + NADP+ in the cytosol. Alcohol dehydrogenase  glycerol  NADP (EC 1.1.1.372, 1.1.1.72, 1.1.1.21, 1.1.1.2), encoded by akrN or iolS. Closed in the default model.

Oxidative Phosphorylation
- ADP [cytosol] + 4 H+ [extracellular space] + Phosphate [cytosol] => ATP [cytosol] + H2O [cytosol] + 3 H+ [cytosol]. ATP synthase (four protons for one ATP) (EC 3.6.3.14), encoded by atpI and atpB and atpE and atpF and atpH and atpA and atpG and atpD and atpC.
- H+ + NADPH + Oxidized thioredoxin => NADP+ + Reduced thioredoxin in the cytosol. Thioredoxin reductase (NADPH) (EC 1.8.1.9, 1.6.4.5), encoded by trxB or trxBB or ffoR.

Nucleotide Metabolism
- ATP + Ammonium + UTP => ADP + CTP + 2 H+ + Phosphate in the cytosol. CTP synthase  NH3 (EC 6.3.4.2), encoded by pyrG.
- Ammonium + Thymine => 5-Methylcytosine + H2O + H+ in the cytosol. 5-Methylcytosine aminohydrolase (EC 3.5.4.1), encoded by tadA.

ROS Detoxification
- 2 Hydrogen peroxide => 2 H2O + O2 in the cytosol. Catalase (EC 1.11.1.21, 1.11.1.6), encoded by katA or katE or katX.

Cholesterol metabolism
- Farnesyl diphosphate + Isopentenyl diphosphate => Geranylgeranyl diphosphate + Diphosphate in the cytosol. Farnesyltranstransferase (EC 2.5.1.29), no gene assigned.

Terpenoid backbone biosynthesis
- Geranylgeranyl diphosphate + Isopentenyl diphosphate => All trans Pentaprenyl diphosphate + Diphosphate in the cytosol. Geranylgeranyltranstransferase (EC 2.5.1.81), no gene assigned.
- Isopentenyl diphosphate + All trans Pentaprenyl diphosphate => All trans Hexaprenyl diphosphate + Diphosphate in the cytosol. Trans pentaprenyltranstransferase (EC 2.5.1.-), no gene assigned.

Folate biosynthesis
- Dihydroneopterin => 2 Amino 4 hydroxy 6 hydroxymethyl 7 8 dihydropteridine + Glycolaldehyde in the cytosol. Dihydroneopterin aldolase, encoded by folB.

Butanoate metabolism
- CO2 + H2O => H+ + Bicarbonate in the cytosol. HCO3 equilibration reaction (EC 4.2.1.1), no gene assigned.

Teichoic acid biosynthesis
- CTP + Glycerol 3-phosphate + H+ => CDPglycerol + Diphosphate in the cytosol. Glycerol-3-phosphate cytidylyltransferase (EC 2.7.7.39), encoded by tagD.
- All trans Hexaprenyl diphosphate + Isopentenyl diphosphate => All-trans-Heptaprenyl diphosphate + Diphosphate in the cytosol. Trans-hexaprenyltranstransferase (EC 2.5.1.-), encoded by hepS and hepT.

Glycerophospholipid metabolism
- Dihydroxyacetone phosphate + H+ + NADH => Glycerol 3-phosphate + NAD+ in the cytosol. Glycerol 3 phosphate dehydrogenase  NAD (EC 1.1.1.8, 1.1.1.94), encoded by gpsA.

Glutamate metabolism
- ATP + L-Glutamate + Ammonium => ADP + L-Glutamine + H+ + Phosphate in the cytosol. Glutamine synthetase (EC 6.3.1.2), encoded by glnA.
- L-Glutamate + H2O + NAD+ => 2-Oxoglutarate + H+ + NADH + Ammonium in the cytosol. Glutamate dehydrogenase  NAD (EC 1.4.1.3, 1.4.1.2, 1.4.1.4), encoded by gudB or rocG.

Anaplerotic Reactions
- L-Malate + NADP+ => CO2 + NADPH + Pyruvate in the cytosol. Malic enzyme (NADP) (EC 1.1.1.40), encoded by maeB.
- H2O + Diphosphate => H+ + 2 Phosphate in the cytosol. Inorganic diphosphatase (EC 3.6.1.1), encoded by ppaC.

Nucleotides
- ATP + H+ + Sulfate => Adenosine 5'-phosphosulfate + Diphosphate in the cytosol. Sulfate adenylyltransferase (EC 2.7.7.4), encoded by sat.

Carbohydrates and related molecules
- FADH2 [cytosol] + 2 H+ [extracellular space] + Menaquinone 7 [cytosol] => FAD [cytosol] + 2 H+ [cytosol] + Menaquinol 7 [cytosol]. Succinate dehydrogenase, encoded by sdhC and sdhA and sdhB.

Phosphate and sulfur
- 4 H+ + 3 NADPH + Sulfite => 3 H2O + Hydrogen sulfide + 3 NADP+ in the cytosol. Sulfite reductase  NADPH2 (EC 1.8.1.2), encoded by cysI or cysJ.

Aminosugars metabolism
- UDP-N-acetyl-D-glucosamine => UDP N acetyl D galactosamine in the cytosol. UDP N acetylglucosamine 4 epimerase (EC 5.1.3.7, 5.1.3.2), encoded by ytcB or galE.

Glyoxylate and dicarboxylate metabolism
- Glyoxylate + H2O + NAD+ => 2 H+ + NADH + Oxalate in the cytosol. Glyoxylate oxidase, encoded by dhaS or aldY or aldX. Closed in the default model.